One subsystem of BiGGr 562_15193, a genome-scale metabolic model of Escherichia coli (genome 562.15193): 365 reactions and 263 genes (part 2 of 3).

141. NMN transport via NMN glycohydrolase (periplasm), EC 3.2.2.14
   H2O [cytosol] + NMN(-) [periplasm] → hydron [cytosol] + nicotinamide [cytosol] + D-ribofuranose 5-phosphate(2-) [cytosol]

142. thiamine transport via ABC system (periplasm)
   ATP(4-) [cytosol] + H2O [cytosol] + thiamine(1+) [periplasm] → ADP(3-) [cytosol] + hydron [cytosol] + phosphate [cytosol] + thiamine(1+) [cytosol]
   Genes: EGCKKBID_03610 and EGCKKBID_03612 and EGCKKBID_03611

143. trehalose transport via PEP:Pyr PTS (periplasm), EC 2.7.1.69
   phosphonatoenolpyruvate [cytosol] + alpha,alpha-trehalose [periplasm] → pyruvate [cytosol] + alpha,alpha-trehalose 6-phosphate(2-) [cytosol]
   Genes: EGCKKBID_01468 and EGCKKBID_03320 and EGCKKBID_01467 and EGCKKBID_01466

144. D-xylose transport via ABC system (periplasm)
   ATP(4-) [cytosol] + H2O [cytosol] + D-xylopyranose [periplasm] → ADP(3-) [cytosol] + hydron [cytosol] + phosphate [cytosol] + D-xylopyranose [cytosol]
   Genes: EGCKKBID_02580 and EGCKKBID_02578 and EGCKKBID_02579

145. Cob(1)alamin transport via ABC system (periplasm), EC 3.6.3.33
   ATP(4-) [cytosol] + cob(I)alamin(1-) [periplasm] + H2O [cytosol] → ADP(3-) [cytosol] + cob(I)alamin(1-) [cytosol] + hydron [cytosol] + phosphate [cytosol]
   Genes: EGCKKBID_00620 and EGCKKBID_03708 and EGCKKBID_00622

146. N-Acetyl-D-glucosamine transport via PEP:Pyr PTS  (periplasm)
   N-acetyl-D-glucosamine [periplasm] + phosphonatoenolpyruvate [cytosol] → N-acetyl-D-glucosamine 6-phosphate(2-) [cytosol] + pyruvate [cytosol]
   Genes: (EGCKKBID_01467 and EGCKKBID_01468 and EGCKKBID_01466 and EGCKKBID_04685) or (EGCKKBID_01466 and EGCKKBID_01467 and EGCKKBID_04196)

147. N-acetyl-D-mannosamine transport via PTS  (periplasm)
   N-acetyl-D-mannosamine [periplasm] + phosphonatoenolpyruvate [cytosol] → N-acetyl-D-mannopyranosamine 6-phosphate(2-) [cytosol] + pyruvate [cytosol]
   Genes: EGCKKBID_01466 and EGCKKBID_00721 and EGCKKBID_01467 and EGCKKBID_00720 and EGCKKBID_00722

148. M-diaminopimelic acid ABC transport (periplasm)
   meso-2,6-diaminopimelic acid dizwitterion [periplasm] + ATP(4-) [cytosol] + H2O [cytosol] → meso-2,6-diaminopimelic acid dizwitterion [cytosol] + ADP(3-) [cytosol] + hydron [cytosol] + phosphate [cytosol]

149. Na+/Acetate symport (periplasm)
   acetate [periplasm] + sodium(1+) [periplasm] → acetate [cytosol] + sodium(1+) [cytosol]
   Genes: EGCKKBID_03126

150. Dihydroxyacetone transport via facilitated diffusion (periplasm)
   dihydroxyacetone [periplasm] ⇌ dihydroxyacetone [cytosol]

151. D-allose transport via ABC system (periplasm)
   aldehydo-D-allose [periplasm] + ATP(4-) [cytosol] + H2O [cytosol] → ADP(3-) [cytosol] + aldehydo-D-allose [cytosol] + hydron [cytosol] + phosphate [cytosol]
   Genes: EGCKKBID_03153 and EGCKKBID_03154 and EGCKKBID_03152

152. L-ascorbate transport via PEP:Pyr PTS (periplasm)
   L-ascorbic acid [periplasm] + phosphonatoenolpyruvate [cytosol] → L-ascorbate-6-phosphate [cytosol] + pyruvate [cytosol]
   Genes: EGCKKBID_03270 and EGCKKBID_03268 and EGCKKBID_01466 and EGCKKBID_01467 and EGCKKBID_03269

153. L-aspartate transport via ABC system (periplasm), EC 3.6.3.21
   L-aspartate(1-) [periplasm] + ATP(4-) [cytosol] + H2O [cytosol] → ADP(3-) [cytosol] + L-aspartate(1-) [cytosol] + hydron [cytosol] + phosphate [cytosol]
   Genes: EGCKKBID_04174 and EGCKKBID_04172 and EGCKKBID_04175 and EGCKKBID_04173

154. Hypoxanthine transport (periplasm)
   hypoxanthine [periplasm] ⇌ hypoxanthine [cytosol]
   Genes: EGCKKBID_03121 or EGCKKBID_01890

155. Nicotinic acid uptake (periplasm)
   nicotinate [periplasm] → nicotinate [cytosol]

156. Carnitine/butyrobetaine antiporter (periplasm)
   (R)-carnitine [periplasm] + 4-(trimethylammonio)butanoate [cytosol] → (R)-carnitine [cytosol] + 4-(trimethylammonio)butanoate [periplasm]
   Genes: EGCKKBID_03579

157. D-fructose transport via PEP:Pyr PTS (periplasm)
   beta-D-fructofuranose [periplasm] + phosphonatoenolpyruvate [cytosol] → beta-D-fructofuranose 1-phosphate(2-) [cytosol] + pyruvate [cytosol]
   Genes: EGCKKBID_01466 and EGCKKBID_01165 and EGCKKBID_01167 and EGCKKBID_01467

158. D-sorbitol transport via PEP:Pyr PTS (periplasm)
   phosphonatoenolpyruvate [cytosol] + D-glucitol [periplasm] → pyruvate [cytosol] + D-glucitol 6-phosphate(2-) [cytosol]
   Genes: EGCKKBID_01467 and EGCKKBID_01693 and EGCKKBID_01692 and EGCKKBID_01691 and EGCKKBID_01466

159. butanesulfonate transport via ABC system (periplasm)
   ATP(4-) [cytosol] + butane-1-sulfonate [periplasm] + H2O [cytosol] → ADP(3-) [cytosol] + butane-1-sulfonate [cytosol] + hydron [cytosol] + phosphate [cytosol]
   Genes: (EGCKKBID_04541 and EGCKKBID_04540 and EGCKKBID_04543) or (EGCKKBID_03914 and EGCKKBID_03913 and EGCKKBID_03915)

160. ethanesulfonate transport via ABC system (periplasm)
   ATP(4-) [cytosol] + ethanesulfonate [periplasm] + H2O [cytosol] → ADP(3-) [cytosol] + ethanesulfonate [cytosol] + hydron [cytosol] + phosphate [cytosol]
   Genes: EGCKKBID_04541 and EGCKKBID_04540 and EGCKKBID_04543

161. sulfoacetate transport via ABC system (periplasm)
   ATP(4-) [cytosol] + H2O [cytosol] + sulfonatoacetate [periplasm] → ADP(3-) [cytosol] + hydron [cytosol] + phosphate [cytosol] + sulfonatoacetate [cytosol]
   Genes: EGCKKBID_04541 and EGCKKBID_04540 and EGCKKBID_04543

162. protoheme transport via ABC system (periplasm), EC 3.6.3.41
   ATP(4-) [cytosol] + H2O [cytosol] + ferroheme b(2-) [cytosol] → ADP(3-) [cytosol] + hydron [cytosol] + ferroheme b(2-) [periplasm] + phosphate [cytosol]
   Genes: EGCKKBID_01196 and EGCKKBID_01197 and EGCKKBID_01195 and EGCKKBID_01198 and EGCKKBID_01199

163. L-methionine S-oxide transport via ABC system (periplasm)
   ATP(4-) [cytosol] + H2O [cytosol] + L-methionine (S)-S-oxide [periplasm] → ADP(3-) [cytosol] + hydron [cytosol] + L-methionine (S)-S-oxide [cytosol] + phosphate [cytosol]

164. isethionate transport via ABC system (periplasm)
   ATP(4-) [cytosol] + H2O [cytosol] + isethionate [periplasm] → ADP(3-) [cytosol] + hydron [cytosol] + isethionate [cytosol] + phosphate [cytosol]
   Genes: (EGCKKBID_03913 and EGCKKBID_03914 and EGCKKBID_03915) or (EGCKKBID_04540 and EGCKKBID_04541 and EGCKKBID_04543)

165. Na+/myo-inositol symporter (periplasm)
   myo-inositol [periplasm] + sodium(1+) [periplasm] → myo-inositol [cytosol] + sodium(1+) [cytosol]
   Genes: EGCKKBID_02701

166. L-methionine R-oxide transport via ABC system (periplasm)
   ATP(4-) [cytosol] + H2O [cytosol] + L-methionine (R)-S-oxide [periplasm] → ADP(3-) [cytosol] + hydron [cytosol] + L-methionine (R)-S-oxide [cytosol] + phosphate [cytosol]

167. methanesulfonate transport via ABC system (periplasm)
   ATP(4-) [cytosol] + H2O [cytosol] + methanesulfonate [periplasm] → ADP(3-) [cytosol] + hydron [cytosol] + methanesulfonate [cytosol] + phosphate [cytosol]
   Genes: EGCKKBID_04540 and EGCKKBID_04543 and EGCKKBID_04541

168. maltose transport via ABC system (periplasm), EC 3.6.3.19
   ATP(4-) [cytosol] + H2O [cytosol] + maltose [periplasm] → ADP(3-) [cytosol] + hydron [cytosol] + maltose [cytosol] + phosphate [cytosol]
   Genes: EGCKKBID_03077 and EGCKKBID_03079 and EGCKKBID_03076 and EGCKKBID_03078

169. Maltohexaose transport via ABC system (periplasm)
   Maltohexaose [periplasm] + ATP(4-) [cytosol] + H2O [cytosol] → Maltohexaose [cytosol] + ADP(3-) [cytosol] + hydron [cytosol] + phosphate [cytosol]
   Genes: EGCKKBID_03078 and EGCKKBID_03076 and EGCKKBID_03077 and EGCKKBID_03079

170. Maltopentaose transport via ABC system (periplasm)
   Maltopentaose [periplasm] + ATP(4-) [cytosol] + H2O [cytosol] → Maltopentaose [cytosol] + ADP(3-) [cytosol] + hydron [cytosol] + phosphate [cytosol]
   Genes: EGCKKBID_03079 and EGCKKBID_03076 and EGCKKBID_03077 and EGCKKBID_03078

171. Maltotriose transport via ABC system (periplasm)
   Maltotriose [periplasm] + ATP(4-) [cytosol] + H2O [cytosol] → Maltotriose [cytosol] + ADP(3-) [cytosol] + hydron [cytosol] + phosphate [cytosol]
   Genes: EGCKKBID_03078 and EGCKKBID_03079 and EGCKKBID_03077 and EGCKKBID_03076

172. Maltotetraose transport via ABC system (periplasm)
   Maltotetraose [periplasm] + ATP(4-) [cytosol] + H2O [cytosol] → Maltotetraose [cytosol] + ADP(3-) [cytosol] + hydron [cytosol] + phosphate [cytosol]
   Genes: EGCKKBID_03077 and EGCKKBID_03076 and EGCKKBID_03078 and EGCKKBID_03079

173. Mannose-6-phosphate transport via phosphate antiport (periplasm)
   alpha-D-mannose 6-phosphate(2-) [periplasm] + 2 phosphate [cytosol] → alpha-D-mannose 6-phosphate(2-) [cytosol] + 2 phosphate [periplasm]
   Genes: EGCKKBID_02688

174. Coprogen transport via ABC system (periplasm)
   Coprogen [periplasm] + ATP(4-) [cytosol] + H2O [cytosol] → Coprogen [cytosol] + ADP(3-) [cytosol] + hydron [cytosol] + phosphate [cytosol]
   Genes: EGCKKBID_03701 and EGCKKBID_03703 and EGCKKBID_03702

175. 2-O-alpha-mannosyl-D-glycerate transport via PEP:Pyr PTS (periplasm)
   2-(alpha-D-mannosyl)-D-glycerate [periplasm] + phosphonatoenolpyruvate [cytosol] → 2-O-(6-phospho-alpha-D-mannosyl)-D-glycerate [cytosol] + pyruvate [cytosol]
   Genes: EGCKKBID_01466 and EGCKKBID_04253 and EGCKKBID_01467

176. Cobinamide transport via ABC system (uptake, periplasm), EC 3.6.3.33
   ATP(4-) [cytosol] + cobinamide [periplasm] + H2O [cytosol] → ADP(3-) [cytosol] + cobinamide [cytosol] + hydron [cytosol] + phosphate [cytosol]
   Genes: EGCKKBID_00622 and EGCKKBID_03708 and EGCKKBID_00620

177. mannitol transport via PEP:Pyr PTS (periplasm)
   D-mannitol [periplasm] + phosphonatoenolpyruvate [cytosol] → D-mannitol 1-phosphate(2-) [cytosol] + pyruvate [cytosol]
   Genes: (EGCKKBID_01466 and EGCKKBID_02608 and EGCKKBID_01467) or (EGCKKBID_01466 and EGCKKBID_01941 and EGCKKBID_01940 and EGCKKBID_01467) or (EGCKKBID_01466 and EGCKKBID_01693 and EGCKKBID_01691 and EGCKKBID_01692 and EGCKKBID_01467)

178. NMN permease (periplasm)
   NMN(-) [periplasm] → NMN(-) [cytosol]
   Genes: EGCKKBID_04275

179. Pantothenate sodium symporter (periplasm)
   sodium(1+) [periplasm] + (R)-pantothenate [periplasm] → sodium(1+) [cytosol] + (R)-pantothenate [cytosol]
   Genes: EGCKKBID_02263

180. D-methionine transport via ABC system (periplasm)
   D-Methionine [periplasm] + ATP(4-) [cytosol] + H2O [cytosol] → D-Methionine [cytosol] + ADP(3-) [cytosol] + hydron [cytosol] + phosphate [cytosol]
   Genes: EGCKKBID_03748 and EGCKKBID_03749 and EGCKKBID_03747

181. L-proline transport via ABC system (periplasm)
   ATP(4-) [cytosol] + H2O [cytosol] + L-proline [periplasm] → ADP(3-) [cytosol] + hydron [cytosol] + phosphate [cytosol] + L-proline [cytosol]
   Genes: EGCKKBID_01664 and EGCKKBID_01665 and EGCKKBID_01666

182. Na+/Proline-L symporter (periplasm)
   sodium(1+) [periplasm] + L-proline [periplasm] → sodium(1+) [cytosol] + L-proline [cytosol]
   Genes: EGCKKBID_04607

183. putrescine transport via ABC system (periplasm), EC 3.6.3.31
   ATP(4-) [cytosol] + H2O [cytosol] + 1,4-butanediammonium [periplasm] → ADP(3-) [cytosol] + hydron [cytosol] + phosphate [cytosol] + 1,4-butanediammonium [cytosol]
   Genes: (EGCKKBID_00412 and EGCKKBID_00414 and EGCKKBID_00413 and EGCKKBID_00415) or (EGCKKBID_04709 and EGCKKBID_04710 and EGCKKBID_04708 and EGCKKBID_04707)

184. Adenosylcobalamin transport via ABC system (periplasm)
   cobamamide [periplasm] + ATP(4-) [cytosol] + H2O [cytosol] → cobamamide [cytosol] + ADP(3-) [cytosol] + hydron [cytosol] + phosphate [cytosol]
   Genes: EGCKKBID_00620 and EGCKKBID_03708 and EGCKKBID_00622

185. L-carnitine transport via ABC system (periplasm)
   ATP(4-) [cytosol] + (R)-carnitine [periplasm] + H2O [cytosol] → ADP(3-) [cytosol] + (R)-carnitine [cytosol] + hydron [cytosol] + phosphate [cytosol]
   Genes: EGCKKBID_01666 and EGCKKBID_01664 and EGCKKBID_01665

186. crotonobetaine transport via ABC system (periplasm)
   ATP(4-) [cytosol] + (E)-4-(trimethylammonio)but-2-enoate [periplasm] + H2O [cytosol] → ADP(3-) [cytosol] + (E)-4-(trimethylammonio)but-2-enoate [cytosol] + hydron [cytosol] + phosphate [cytosol]
   Genes: EGCKKBID_01665 and EGCKKBID_01664 and EGCKKBID_01666

187. D-ribose transport via ABC system (periplasm), EC 3.6.3.17
   ATP(4-) [cytosol] + H2O [cytosol] + D-ribofuranose [periplasm] → ADP(3-) [cytosol] + hydron [cytosol] + phosphate [cytosol] + D-ribofuranose [cytosol]
   Genes: (EGCKKBID_03310 and EGCKKBID_03308 and EGCKKBID_03309 and EGCKKBID_03311) or (EGCKKBID_02767 and EGCKKBID_02768 and EGCKKBID_02766 and EGCKKBID_02765) or (EGCKKBID_03154 and EGCKKBID_03152 and EGCKKBID_03153)

188. Glycerol-3-phosphate : phosphate antiporter (periplasm)
   sn-glycerol 3-phosphate(2-) [periplasm] + phosphate [cytosol] → sn-glycerol 3-phosphate(2-) [cytosol] + phosphate [periplasm]
   Genes: EGCKKBID_01237

189. glycolate transport via sodium symport (periplasm)
   glycolate [periplasm] + sodium(1+) [periplasm] → glycolate [cytosol] + sodium(1+) [cytosol]
   Genes: EGCKKBID_03126

190. glycerol transport via channel (periplasm)
   glycerol [cytosol] ⇌ glycerol [periplasm]
   Genes: EGCKKBID_02960

191. H2O transport via diffusion (periplasm)
   H2O [periplasm] ⇌ H2O [cytosol]
   Genes: EGCKKBID_04380

192. L-glutamine transport via ABC system (periplasm), EC 3.6.3.21
   ATP(4-) [cytosol] + L-glutamine [periplasm] + H2O [cytosol] → ADP(3-) [cytosol] + L-glutamine [cytosol] + hydron [cytosol] + phosphate [cytosol]
   Genes: EGCKKBID_04335 and EGCKKBID_04333 and EGCKKBID_04334

193. L-glutamate transport via ABC system (periplasm), EC 3.6.3.21
   ATP(4-) [cytosol] + L-glutamate(1-) [periplasm] + H2O [cytosol] → ADP(3-) [cytosol] + L-glutamate(1-) [cytosol] + hydron [cytosol] + phosphate [cytosol]
   Genes: EGCKKBID_04173 and EGCKKBID_04175 and EGCKKBID_04174 and EGCKKBID_04172

194. L-histidine transport via ABC system (periplasm), EC 3.6.3.21
   ATP(4-) [cytosol] + H2O [cytosol] + L-histidine zwitterion [periplasm] → ADP(3-) [cytosol] + hydron [cytosol] + L-histidine zwitterion [cytosol] + phosphate [cytosol]
   Genes: EGCKKBID_01302 and EGCKKBID_01301 and EGCKKBID_01303 and EGCKKBID_01304

195. Na+/glutamate symport (periplasm)
   L-glutamate(1-) [periplasm] + sodium(1+) [periplasm] → L-glutamate(1-) [cytosol] + sodium(1+) [cytosol]
   Genes: EGCKKBID_02663

196. Glyceraldehyde facilitated diffusion (periplasm)
   D-glyceraldehyde [periplasm] ⇌ D-glyceraldehyde [cytosol]
   Genes: EGCKKBID_02960

197. 1,4-alpha-D-glucan transport via ABC system (periplasm)
   1,4-alpha-D-glucan [periplasm] + ATP(4-) [cytosol] + H2O [cytosol] → 1,4-alpha-D-glucan [cytosol] + ADP(3-) [cytosol] + hydron [cytosol] + phosphate [cytosol]
   Genes: EGCKKBID_03076 and EGCKKBID_03078 and EGCKKBID_03079 and EGCKKBID_03077

198. D-glucose transport via PEP:Pyr PTS (periplasm)
   D-glucopyranose [periplasm] + phosphonatoenolpyruvate [cytosol] → D-glucopyranose 6-phosphate(2-) [cytosol] + pyruvate [cytosol]
   Genes: (EGCKKBID_00532 and EGCKKBID_01466 and EGCKKBID_01468 and EGCKKBID_01467) or (EGCKKBID_04685 and EGCKKBID_01467 and EGCKKBID_01466 and EGCKKBID_01468) or (EGCKKBID_00722 and EGCKKBID_01466 and EGCKKBID_00721 and EGCKKBID_00720 and EGCKKBID_01467)

199. Urea transport via facilitate diffusion (periplasm)
   carbamimidic acid [periplasm] ⇌ carbamimidic acid [cytosol]
   Genes: EGCKKBID_02960

200. sn-Glycerol 3-phosphate transport via ABC system (periplasm), EC 3.6.3.20
   ATP(4-) [cytosol] + sn-glycerol 3-phosphate(2-) [periplasm] + H2O [cytosol] → ADP(3-) [cytosol] + sn-glycerol 3-phosphate(2-) [cytosol] + hydron [cytosol] + phosphate [cytosol]
   Genes: EGCKKBID_02449 and EGCKKBID_02448 and EGCKKBID_02450 and EGCKKBID_02447

201. N-acetylmuramate transport via PEP:Pyr PTS (periplasm)
   N-Acetylmuramate [periplasm] + phosphonatoenolpyruvate [cytosol] → N-acetyl-beta-muramate 6-phosphate [cytosol] + pyruvate [cytosol]
   Genes: EGCKKBID_01468 and EGCKKBID_01467 and EGCKKBID_01466 and EGCKKBID_01478

202. D-galactose transport via ABC system (periplasm), EC 3.6.3.17
   ATP(4-) [cytosol] + alpha-D-galactose [periplasm] + H2O [cytosol] → ADP(3-) [cytosol] + alpha-D-galactose [cytosol] + hydron [cytosol] + phosphate [cytosol]
   Genes: (EGCKKBID_01147 and EGCKKBID_01148 and EGCKKBID_01149) or (EGCKKBID_03308 and EGCKKBID_03310 and EGCKKBID_03309 and EGCKKBID_03311)

203. Aerobactin transport via ABC system (periplasm)
   Aerobactin [periplasm] + ATP(4-) [cytosol] + H2O [cytosol] → Aerobactin [cytosol] + ADP(3-) [cytosol] + hydron [cytosol] + phosphate [cytosol]
   Genes: EGCKKBID_03701 and EGCKKBID_03703 and EGCKKBID_03702

204. cellobiose transport via PEP:Pyr PTS
   cellobiose [extracellular space] + phosphonatoenolpyruvate [cytosol] → 6-phosphonato-beta-D-glucosyl-(1->4)-D-glucose(2-) [cytosol] + pyruvate [cytosol]
   Genes: EGCKKBID_01467 and (EGCKKBID_00647 and EGCKKBID_00646 and EGCKKBID_00645) and EGCKKBID_01466

205. D-mannose transport via PEP:Pyr PTS (periplasm)
   D-mannopyranose [periplasm] + phosphonatoenolpyruvate [cytosol] → alpha-D-mannose 6-phosphate(2-) [cytosol] + pyruvate [cytosol]
   Genes: EGCKKBID_00722 and EGCKKBID_00721 and EGCKKBID_00720 and EGCKKBID_01467 and EGCKKBID_01466

206. maltose transport via PEP:Pyr PTS (periplasm)
   maltose [periplasm] + phosphonatoenolpyruvate [cytosol] → alpha-maltose 6'-phosphate(2-) [cytosol] + pyruvate [cytosol]
   Genes: EGCKKBID_00532 and EGCKKBID_01468 and EGCKKBID_01466 and EGCKKBID_01467

207. D-cysteine uptake via ABC system (periplasm)
   ATP(4-) [cytosol] + D-cysteine zwitterion [periplasm] + H2O [cytosol] → ADP(3-) [cytosol] + D-cysteine zwitterion [cytosol] + hydron [cytosol] + phosphate [cytosol]

208. D-glucose transport via ABC system (periplasm), EC 3.6.3.17
   ATP(4-) [cytosol] + D-glucopyranose [periplasm] + H2O [cytosol] → ADP(3-) [cytosol] + D-glucopyranose [cytosol] + hydron [cytosol] + phosphate [cytosol]
   Genes: EGCKKBID_01148 and EGCKKBID_01147 and EGCKKBID_01149

209. O-Acetyl-L-serine export via facilitated transport
   O-acetyl-L-serine [cytosol] → O-acetyl-L-serine [periplasm]
   Genes: EGCKKBID_01605 or EGCKKBID_00478

210. 2-Acyl-sn-glycero-3-phosphoethanolamine (n-C12:0) transporter via facilitated diffusion (periplasm)
   2-Acyl-sn-glycero-3-phosphoethanolamine (n-C12:0) [periplasm] → 2-Acyl-sn-glycero-3-phosphoethanolamine (n-C12:0) [cytosol]
   Genes: EGCKKBID_01859

211. sn-glycerol-3-phosphoglycerol transport via ABC system (periplasm)
   ATP(4-) [cytosol] + sn-glycero-3-phosphoglycerol(1-) [periplasm] + H2O [cytosol] → ADP(3-) [cytosol] + sn-glycero-3-phosphoglycerol(1-) [cytosol] + hydron [cytosol] + phosphate [cytosol]
   Genes: EGCKKBID_02447 and EGCKKBID_02448 and EGCKKBID_02450 and EGCKKBID_02449

212. sn-glycerol-3-phosphoethanolamine transport via ABC system (periplasm)
   ATP(4-) [cytosol] + 1-(sn-glycero-3-O-phosphonato)-1D-myo-inositol [periplasm] + H2O [cytosol] → ADP(3-) [cytosol] + 1-(sn-glycero-3-O-phosphonato)-1D-myo-inositol [cytosol] + hydron [cytosol] + phosphate [cytosol]
   Genes: EGCKKBID_02447 and EGCKKBID_02448 and EGCKKBID_02450 and EGCKKBID_02449

213. sn-glycerol-3-phosphoserine transport via ABC system (periplasm)
   ATP(4-) [cytosol] + sn-glycero-3-phosphoserine(1-) [periplasm] + H2O [cytosol] → ADP(3-) [cytosol] + sn-glycero-3-phosphoserine(1-) [cytosol] + hydron [cytosol] + phosphate [cytosol]
   Genes: EGCKKBID_02447 and EGCKKBID_02448 and EGCKKBID_02450 and EGCKKBID_02449

214. 2-Acyl-sn-glycero-3-phosphatidate (n-C12:0) transporter via facilitated diffusion (periplasm)
   2-dodecanoyl-sn-glycerol 3-phosphate [periplasm] → 2-dodecanoyl-sn-glycerol 3-phosphate [cytosol]
   Genes: EGCKKBID_01859

215. 2-Acyl-sn-glycero-3-phosphoglycerol (n-C18:0) transporter via facilitated diffusion (periplasm)
   2-Acyl-sn-glycero-3-phosphoglycerol (n-C18:0) [periplasm] → 2-Acyl-sn-glycero-3-phosphoglycerol (n-C18:0) [cytosol]
   Genes: EGCKKBID_01859

216. 2-Acyl-sn-glycero-3-phosphoglycerol (n-C14:1) transporter via facilitated diffusion (periplasm)
   2-Acyl-sn-glycero-3-phosphoglycerol (n-C14:1) [periplasm] → 2-Acyl-sn-glycero-3-phosphoglycerol (n-C14:1) [cytosol]
   Genes: EGCKKBID_01859

217. 2-Acyl-sn-glycero-3-phosphoglycerol (n-C16:1) transporter via facilitated diffusion (periplasm)
   2-Acyl-sn-glycero-3-phosphoglycerol (n-C16:1) [periplasm] → 2-Acyl-sn-glycero-3-phosphoglycerol (n-C16:1) [cytosol]
   Genes: EGCKKBID_01859

218. 2-Acyl-sn-glycero-3-phosphoglycerol (n-C18:1) transporter via facilitated diffusion (periplasm)
   2-Acyl-sn-glycero-3-phosphoglycerol (n-C18:1) [periplasm] → 2-Acyl-sn-glycero-3-phosphoglycerol (n-C18:1) [cytosol]
   Genes: EGCKKBID_01859

219. Phosphatidylglycerol transport via ABC system (n-C16:1, periplasm)
   Phosphatidylglycerol (dihexadec-9-enoyl, n-C16:1) [cytosol] + ATP(4-) [cytosol] + H2O [cytosol] → Phosphatidylglycerol (dihexadec-9-enoyl, n-C16:1) [periplasm] + ADP(3-) [cytosol] + hydron [cytosol] + phosphate [cytosol]
   Genes: EGCKKBID_04521

220. Phosphatidylglycerophosphate transport via ABC system (n-C12:0, periplasm)
   Phosphatidylglycerophosphate (didodecanoyl, n-C12:0) [cytosol] + ATP(4-) [cytosol] + H2O [cytosol] → Phosphatidylglycerophosphate (didodecanoyl, n-C12:0) [periplasm] + ADP(3-) [cytosol] + hydron [cytosol] + phosphate [cytosol]
   Genes: EGCKKBID_04521

221. Phosphatidylglycerophosphate transport via ABC system (n-C16:1, periplasm)
   Phosphatidylglycerophosphate (dihexadec-9-enoyl, n-C16:1) [cytosol] + ATP(4-) [cytosol] + H2O [cytosol] → Phosphatidylglycerophosphate (dihexadec-9-enoyl, n-C16:1) [periplasm] + ADP(3-) [cytosol] + hydron [cytosol] + phosphate [cytosol]
   Genes: EGCKKBID_04521

222. Phosphatidylglycerophosphate transport via ABC system (n-C18:1, periplasm)
   Phosphatidylglycerophosphate (dioctadec-11-enoyl, n-C18:1) [cytosol] + ATP(4-) [cytosol] + H2O [cytosol] → Phosphatidylglycerophosphate (dioctadec-11-enoyl, n-C18:1) [periplasm] + ADP(3-) [cytosol] + hydron [cytosol] + phosphate [cytosol]
   Genes: EGCKKBID_04521

223. Phosphatidate transport via ABC system (n-C12:0, periplasm)
   1,2-didodecanoyl-sn-glycerol 3-phosphate [cytosol] + ATP(4-) [cytosol] + H2O [cytosol] → 1,2-didodecanoyl-sn-glycerol 3-phosphate [periplasm] + ADP(3-) [cytosol] + hydron [cytosol] + phosphate [cytosol]
   Genes: EGCKKBID_04521

224. phosphatidate transport via ABC system (n-C16:0, periplasm)
   ATP(4-) [cytosol] + H2O [cytosol] + 1,2-dihexadecanoyl-sn-glycerol-3-phosphate(2-) [cytosol] → ADP(3-) [cytosol] + hydron [cytosol] + 1,2-dihexadecanoyl-sn-glycerol-3-phosphate(2-) [periplasm] + phosphate [cytosol]
   Genes: EGCKKBID_04521

225. D-alanyl-D-alanine (DalaDala) transport via ABC system (periplasm)
   D-alanyl-D-alanine zwitterion [periplasm] + ATP(4-) [cytosol] + H2O [cytosol] → ADP(3-) [cytosol] + D-alanyl-D-alanine zwitterion [cytosol] + hydron [cytosol] + phosphate [cytosol]
   Genes: EGCKKBID_02556 and EGCKKBID_02554 and EGCKKBID_02555 and EGCKKBID_02552 and EGCKKBID_02553

226. sn-glycerol-3-phosphoethanolamine transport via ABC system (periplasm)
   ATP(4-) [cytosol] + glycerophosphatidylethanolamine [periplasm] + H2O [cytosol] → ADP(3-) [cytosol] + glycerophosphatidylethanolamine [cytosol] + hydron [cytosol] + phosphate [cytosol]
   Genes: EGCKKBID_02447 and EGCKKBID_02448 and EGCKKBID_02450 and EGCKKBID_02449

227. sn-glycerol-3-phosphocholine transport via ABC system (periplasm)
   ATP(4-) [cytosol] + choline alfoscerate [periplasm] + H2O [cytosol] → ADP(3-) [cytosol] + choline alfoscerate [cytosol] + hydron [cytosol] + phosphate [cytosol]
   Genes: EGCKKBID_02447 and EGCKKBID_02448 and EGCKKBID_02450 and EGCKKBID_02449

228. Phosphatidate transport via ABC system (n-C18:1, periplasm)
   1,2-dioctadec-11-enoyl-sn-glycerol 3-phosphate [cytosol] + ATP(4-) [cytosol] + H2O [cytosol] → 1,2-dioctadec-11-enoyl-sn-glycerol 3-phosphate [periplasm] + ADP(3-) [cytosol] + hydron [cytosol] + phosphate [cytosol]
   Genes: EGCKKBID_04521

229. 1,2 diacylglycerol transport via flipping (periplasm to cytoplasm, n-C14:1)
   1,2-di-(7Z-tetradecenoyl)-sn-glycerol [periplasm] → 1,2-di-(7Z-tetradecenoyl)-sn-glycerol [cytosol]

230. L-Prolinylglycine (Pro-Gly) transport via ABC system (periplasm)
   ATP(4-) [cytosol] + H2O [cytosol] + L-prolinylglycine zwitterion [periplasm] → ADP(3-) [cytosol] + hydron [cytosol] + phosphate [cytosol] + L-prolinylglycine zwitterion [cytosol]
   Genes: EGCKKBID_02556 and EGCKKBID_02554 and EGCKKBID_02552 and EGCKKBID_02553 and EGCKKBID_02555

231. 2-Acyl-sn-glycero-3-phosphoglycerol (n-C14:0) transporter via facilitated diffusion (periplasm)
   2-Acyl-sn-glycero-3-phosphoglycerol (n-C14:0) [periplasm] → 2-Acyl-sn-glycero-3-phosphoglycerol (n-C14:0) [cytosol]
   Genes: EGCKKBID_01859

232. 2-Acyl-sn-glycero-3-phosphoglycerol (n-C16:0) transporter via facilitated diffusion (periplasm)
   2-Acyl-sn-glycero-3-phosphoglycerol (n-C16:0) [periplasm] → 2-Acyl-sn-glycero-3-phosphoglycerol (n-C16:0) [cytosol]
   Genes: EGCKKBID_01859

233. Phosphatidylglycerol transport via ABC system (n-C16:0, periplasm)
   Phosphatidylglycerol (dihexadecanoyl, n-C16:0) [cytosol] + ATP(4-) [cytosol] + H2O [cytosol] → Phosphatidylglycerol (dihexadecanoyl, n-C16:0) [periplasm] + ADP(3-) [cytosol] + hydron [cytosol] + phosphate [cytosol]
   Genes: EGCKKBID_04521

234. Fructose transport via PEP:Pyr PTS (f6p generating) (periplasm)
   beta-D-fructofuranose [periplasm] + phosphonatoenolpyruvate [cytosol] → beta-D-fructofuranose 6-phosphate(2-) [cytosol] + pyruvate [cytosol]
   Genes: EGCKKBID_00721 and EGCKKBID_00720 and EGCKKBID_01467 and EGCKKBID_00722 and EGCKKBID_01466

235. Phosphatidylglycerophosphate transport via ABC system (n-C14:0, periplasm)
   Phosphatidylglycerophosphate (ditetradecanoyl, n-C14:0) [cytosol] + ATP(4-) [cytosol] + H2O [cytosol] → Phosphatidylglycerophosphate (ditetradecanoyl, n-C14:0) [periplasm] + ADP(3-) [cytosol] + hydron [cytosol] + phosphate [cytosol]
   Genes: EGCKKBID_04521

236. Glucose-6-phosphate transport via phosphate antiport (periplasm)
   D-glucopyranose 6-phosphate(2-) [periplasm] + 2 phosphate [cytosol] → D-glucopyranose 6-phosphate(2-) [cytosol] + 2 phosphate [periplasm]
   Genes: EGCKKBID_02688

237. (S)-Propane-1,2-diol facilitated transport (periplasm)
   (S)-propane-1,2-diol [periplasm] ⇌ (S)-propane-1,2-diol [cytosol]

238. D-glucosamine transport via PEP:Pyr PTS (periplasm)
   2-ammonio-2-deoxy-D-glucopyranose [periplasm] + phosphonatoenolpyruvate [cytosol] → alpha-D-glucosamine 6-phosphate(1-) [cytosol] + pyruvate [cytosol]
   Genes: EGCKKBID_01466 and EGCKKBID_01467 and EGCKKBID_00722 and EGCKKBID_00720 and EGCKKBID_00721

239. (R)-Propane-1,2-diol facilitated transport (periplasm)
   (R)-propane-1,2-diol [periplasm] ⇌ (R)-propane-1,2-diol [cytosol]

240. KDO(2)-lipid IV A transport via ABC system (periplasm)
   ATP(4-) [cytosol] + H2O [cytosol] + (KDO)2-lipid IVA(6-) [cytosol] → ADP(3-) [cytosol] + hydron [cytosol] + (KDO)2-lipid IVA(6-) [periplasm] + phosphate [cytosol]
   Genes: EGCKKBID_04521

241. Fructose-6-phosphate transport via phosphate antiport (periplasm)
   beta-D-fructofuranose 6-phosphate(2-) [periplasm] + 2 phosphate [cytosol] → beta-D-fructofuranose 6-phosphate(2-) [cytosol] + 2 phosphate [periplasm]
   Genes: EGCKKBID_02688

Subsystem: Transport, Inner Membrane